Path2Models BMID000000141013: Histidine metabolism
Organism: Yersinia pestis bv. Antiqua (strain Antiqua)
20 reactions and 27 genes.
The model assigns no subsystems; reactions are grouped by the KEGG pathway of their KEGG reaction, so a group may be only a fragment of its pathway. Arrows are two-way because the pipeline did not curate directions.

1. 4-imidazolone-5-propanoate amidohydrolase, EC 3.5.2.7
   H(+) + H2O + 4-Imidazolone-5-propanoate <=> H(+) + N-formimidoyl-L-glutamate(1-)  (intracellular)
   Genes: YPA_1354 or MetaCyc_GHZU_1401_MONOMER

2. N-Formimino-L-glutamate iminohydrolase, EC 3.5.3.13
   H2O + N-formimidoyl-L-glutamate(1-) <=> N-formyl-L-glutamate(2-) + NH4(+)  (intracellular)
   Genes: YPA_1356 or MetaCyc_GHZU_1403_MONOMER

3. N-Formyl-L-glutamate amidohydrolase, EC 3.5.1.68
   formate + L-glutamate <=> N-formyl-L-glutamate(2-) + H2O  (intracellular)
   Genes: MetaCyc_GHZU_1400_MONOMER

4. L-histidine ammonia-lyase (urocanate-forming), EC 4.3.1.3
   NH4(+) + trans-urocanate <=> L-histidine zwitterion  (intracellular)
   Genes: YPA_4104 or MetaCyc_GHZU_4199_MONOMER

5. L-histidine carboxy-lyase (histamine-forming), EC 4.1.1.22, 4.1.1.28
   H(+) + L-histidine zwitterion <=> CO(2) + histaminium  (intracellular)
   Genes: YPA_0905

6. L-histidinal:NAD+ oxidoreductase, EC 1.1.1.23
   H2O + L-histidinal + NAD(+) <=> 2 H(+) + NADH(2-) + L-histidine zwitterion  (intracellular)
   Genes: YPA_0844 or MetaCyc_GHZU_878_MONOMER

7. L-Histidinol:NAD+ oxidoreductase, EC 1.1.1.23
   H(+) + NADH(2-) + L-histidinal <=> L-histidinol(1+) + NAD(+)  (intracellular)
   Genes: YPA_0844 or MetaCyc_GHZU_878_MONOMER

8. L-Histidinol-phosphate phosphohydrolase, EC 3.1.3.15
   L-histidinol(1+) + phosphate <=> L-histidinol phosphate(1-) + H2O  (intracellular)
   Genes: YPA_0842 or MetaCyc_GHZU_876_MONOMER

9. 5-Amino-2-oxopentanoate:2-oxoglutarate aminotransferase, EC 2.6.1.9
   3-(imidazol-4-yl)-2-oxopropyl phosphate(2-) + L-glutamate <=> L-histidinol phosphate(1-) + 2-oxoglutarate  (intracellular)
   Genes: YPA_0843 or MetaCyc_GHZU_877_MONOMER

10. R00270
   H(+) + H2O + 4-oxoglutaramate <=> H(+) + NH4(+) + 2-oxoglutarate  (intracellular)

11. N-Formimino-L-glutamate formiminohydrolase, EC 3.5.3.8
   H2O + N-formimidoyl-L-glutamate(1-) <=> formamide + L-glutamate  (intracellular)
   Genes: YPA_1353

12. R04558, EC 2.4.2.-, 4.1.3.-
   H(+) + D-erythro-1-(imidazol-4-yl)glycerol 3-phosphate(2-) + 5-amino-1-(5-phospho-D-ribosyl)imidazole-4-carboxamide(2-) + L-glutamate <=> 5-[(5-phospho-1-deoxy-D-ribulos-1-ylimino)methylamino]-1-(5-phospho-D-ribosyl)imidazole-4-carboxamide + L-glutamine zwitterion  (intracellular)
   Genes: YPA_0838 or YPA_0840 or MetaCyc_GHZU_872_MONOMER or MetaCyc_GHZU_874_MONOMER

13. N-(5'-Phospho-D-ribosylformimino)-5-amino-1- (5''-phospho-D-ribosyl)-4-imidazolecarboxamide ketol-isomerase, EC 5.3.1.16
   1-(5-phospho-D-ribosyl)-5-[(5-phospho-D-ribosylamino)methylideneamino]imidazole-4-carboxamide(4-) <=> 5-[(5-phospho-1-deoxy-D-ribulos-1-ylimino)methylamino]-1-(5-phospho-D-ribosyl)imidazole-4-carboxamide  (intracellular)
   Genes: YPA_0839 or MetaCyc_GHZU_873_MONOMER

14. 5-Formiminotetrahydrofolate:L-glutamate N-formiminotransferase, EC 2.1.2.5, 4.3.1.4
   L-glutamate + 5-formimidoyltetrahydrofolate(2-) <=> N-formimidoyl-L-glutamate(1-) + (6S)-5,6,7,8-tetrahydrofolate  (intracellular)
   Genes: YPA_1353

15. 4,5-Dihydro-4-oxo-5-imidazolepropanoate hydro-lyase, EC 4.2.1.49
   H(+) + 4-Imidazolone-5-propanoate <=> H(+) + H2O + trans-urocanate  (intracellular)
   Genes: YPA_4105 or MetaCyc_GHZU_4200_MONOMER

16. 1-(5-phospho-D-ribosyl)-ATP:diphosphate phospho-alpha-D-ribosyl-transferase, EC 2.4.2.17
   ATP + 5-phosphoribosyl diphosphate <=> diphosphate(3-) + 1-(5-phospho-D-ribosyl)-ATP  (intracellular)
   Genes: YPA_0845 or MetaCyc_GHZU_879_MONOMER

17. Phosphoribosyl-ATP pyrophosphohydrolase, EC 3.6.1.31
   H(+) + diphosphate(3-) + 1-(5-phosphoribosyl)-5'-AMP <=> 1-(5-phospho-D-ribosyl)-ATP + H2O  (intracellular)
   Genes: YPA_0837 or MetaCyc_GHZU_871_MONOMER

18. D-erythro-1-(Imidazol-4-yl)glycerol 3-phosphate hydro-lyase, EC 4.2.1.19
   3-(imidazol-4-yl)-2-oxopropyl phosphate(2-) + H2O <=> D-erythro-1-(imidazol-4-yl)glycerol 3-phosphate(2-)  (intracellular)
   Genes: YPA_0842 or MetaCyc_GHZU_876_MONOMER

19. 1-(5-phospho-D-ribosyl)-AMP 1,6-hydrolase, EC 3.5.4.19
   1-(5-phospho-D-ribosyl)-5-[(5-phospho-D-ribosylamino)methylideneamino]imidazole-4-carboxamide(4-) <=> 1-(5-phosphoribosyl)-5'-AMP + H2O  (intracellular)
   Genes: YPA_0837 or MetaCyc_GHZU_871_MONOMER

20. R04282
   H(+) + H2O + 4-Imidazolone-5-propanoate <=> H(+) + formyl-isoglutamine  (intracellular)

Genes: YPA_1356, MetaCyc_GHZU_1403_MONOMER, YPA_1353, YPA_1354, MetaCyc_GHZU_1401_MONOMER, YPA_4105, MetaCyc_GHZU_4200_MONOMER, YPA_4104, MetaCyc_GHZU_4199_MONOMER, YPA_0905, YPA_0845, MetaCyc_GHZU_879_MONOMER, YPA_0844, MetaCyc_GHZU_878_MONOMER, YPA_0842, MetaCyc_GHZU_876_MONOMER, YPA_0843, MetaCyc_GHZU_877_MONOMER, YPA_0839, MetaCyc_GHZU_873_MONOMER, YPA_0837, MetaCyc_GHZU_871_MONOMER, YPA_0838, YPA_0840, MetaCyc_GHZU_872_MONOMER, MetaCyc_GHZU_874_MONOMER, MetaCyc_GHZU_1400_MONOMER